KBase model GCF_000026605.1: Pentose and glucuronate interconversions
Organism: Streptococcus equi subsp. zooepidemicus
8 reactions and 7 genes.
The model file names no subsystems; reactions are grouped by the subsystem or pathway that their identifiers have in BiGG, VMH, KEGG or MetaCyc, so a group may be only a fragment of its pathway.

1. L-ribulose-5-phosphate 4-epimerase (rxn04082_c0), EC 5.1.3.4
   L-ribulose-5-phosphate ⇌ D-Xylulose5-phosphate  (cytosol)
   Genes: SZO_RS00925

2. UTP:alpha-D-glucose-1-phosphate uridylyltransferase (rxn00213_c0), EC 2.7.7.9
   UTP + Glucose-1-phosphate ⇌ PPi + UDP-glucose  (cytosol)
   Genes: SZO_RS09130 and SZO_RS01030

3. D-Galacturonate aldose-ketose-isomerase (rxn01457_c0), EC 5.3.1.12
   D-Galacturonate ⇌ D-Tagaturonate  (cytosol)
   Genes: SZO_RS06835

4. D-Mannonate:NAD+ 5-oxidoreductase (rxn01775_c0), EC 1.1.1.57
   NAD + D-Mannonate ⇌ NADH + H+ + D-Fructuronate  (cytosol)
   Genes: SZO_RS06825

5. D-glucuronate aldose-ketose-isomerase (rxn01080_c0), EC 5.3.1.12
   Glucuronate ⇌ D-Fructuronate  (cytosol)
   Genes: SZO_RS06835

6. L-Arabitol:NADP+ 1-oxidoreductase (rxn01291_c0), EC 1.1.1.21
   NADP + L-Lyxitol ⇌ NADPH + H+ + L-Arabinose  (cytosol)
   Genes: SZO_RS07865

7. D-mannonate hydro-lyase (rxn03885_c0), EC 4.2.1.8
   D-Mannonate → H2O + 2-keto-3-deoxygluconate  (cytosol)
   Genes: SZO_RS06830

8. 2,5-dioxopentanoate:NADP+ 5-oxidoreductase (rxn00196_c0), EC 1.2.1.26, 1.2.1.3
   H2O + NADP + 2,5-Dioxopentanoate → NADPH + 2-Oxoglutarate + 2 H+  (cytosol)